UTP and CTP de novo biosynthesis in an organism or community that the file does not name
Subsystem of L_lactis_310 (DriesClose/Validation-PaRMMoSaHN), a genome-scale metabolic model of an organism or community that the file does not name. It holds 17 reactions and 4 genes.

1. ATP:2'-deoxy-5-hydroxymethylcytidine-5'-diphosphate phosphotransferase, EC 2.7.4.6
   ATP + 2'-Deoxy-5-hydroxymethylcytidine-5'-diphosphate ⇌ ADP + 2'-Deoxy-5-hydroxymethylcytidine-5'-triphosphate  (cytosol)
   Genes: MAHDIM_11880
   KEGG R00139; MetaNetX MNXR106405

2. ATP:UDP phosphotransferase, EC 2.7.4.6
   ATP + UDP ⇌ ADP + UTP  (cytosol)
   Genes: MAHDIM_11880
   KEGG R00156; MetaNetX MNXR101935

3. UTP:ammonia ligase(ADP-forming), EC 6.3.4.2
   ATP + NH3 + UTP → Phosphate + 2 H+ + ADP + CTP  (cytosol)
   Genes: MAHDIM_02845
   KEGG R00571; MetaNetX MNXR96944

4. ATP:CDP phosphotransferase, EC 2.7.4.6
   ATP + CDP ⇌ ADP + CTP  (cytosol)
   Genes: MAHDIM_11880
   KEGG R00570; MetaNetX MNXR101936

5. UTP:L-glutamine amido-ligase (ADP-forming), EC 6.3.4.2
   H2O + ATP + L-Glutamine + UTP → Phosphate + 2 H+ + ADP + L-Glutamate + CTP  (cytosol)
   Genes: MAHDIM_02845
   KEGG R00573; MetaNetX MNXR96945

6. ATP:UMP phosphotransferase, EC 2.7.4.22, 2.7.4.14, 2.7.4.5
   H+ + ATP + UMP ⇌ ADP + UDP  (cytosol)
   Genes: MAHDIM_11580
   KEGG R00158; MetaNetX MNXR105118

7. ATP:GDP phosphotransferase, EC 2.7.4.6
   ATP + GDP ⇌ ADP + GTP  (cytosol)
   Genes: MAHDIM_11880
   KEGG R00330; MetaNetX MNXR96119

8. ATP:nucleoside-diphosphate phosphotransferase, EC 2.7.4.6
   ATP + NDP ⇌ ADP + NTP  (cytosol)
   Genes: MAHDIM_11880
   KEGG R00331; MetaNetX MNXR106478

9. ATP:CMP phosphotransferase, EC 2.7.4.14, 2.7.4.25
   H+ + ATP + CMP → ADP + CDP  (cytosol)
   Genes: MAHDIM_09620 or MAHDIM_11580
   KEGG R00512; MetaNetX MNXR97047

10. ATP:IDP phosphotransferase, EC 2.7.4.6
   ATP + IDP ⇌ ADP + ITP  (cytosol)
   Genes: MAHDIM_11880
   KEGG R00722; MetaNetX MNXR101941

11. ATP:dADP phosphotransferase, EC 2.7.4.6
   ATP + dADP ⇌ ADP + dATP  (cytosol)
   Genes: MAHDIM_11880
   KEGG R01137; MetaNetX MNXR101940

12. ATP:dCMP phosphotransferase, EC 2.7.4.14, 2.7.4.25
   H+ + ATP + dCMP ⇌ ADP + dCDP  (cytosol)
   Genes: MAHDIM_09620 or MAHDIM_11580
   KEGG R01665; MetaNetX MNXR97053

13. ATP:dCDP phosphotransferase, EC 2.7.4.6
   ATP + dCDP ⇌ ADP + dCTP  (cytosol)
   Genes: MAHDIM_11880
   KEGG R02326; MetaNetX MNXR101939

14. ATP:dGDP phosphotransferase, EC 2.7.4.6
   ATP + dGDP ⇌ ADP + dGTP  (cytosol)
   Genes: MAHDIM_11880
   KEGG R01857; MetaNetX MNXR96118

15. ATP:dTDP phosphotransferase, EC 2.7.4.6
   ATP + dTDP ⇌ ADP + TTP  (cytosol)
   Genes: MAHDIM_11880
   KEGG R02093; MetaNetX MNXR101937

16. ATP:dUDP phosphotransferase, EC 2.7.4.6
   ATP + dUDP ⇌ ADP + dUTP  (cytosol)
   Genes: MAHDIM_11880
   KEGG R02331; MetaNetX MNXR101938

17. ATP:dIDP phosphotransferase, EC 2.7.4.6
   ATP + dIDP ⇌ ADP + dITP  (cytosol)
   Genes: MAHDIM_11880
   KEGG R03530; MetaNetX MNXR101934

Genes: MAHDIM_11880, MAHDIM_11580, MAHDIM_09620, MAHDIM_02845